Nicotinate and nicotinamide metabolism - Microbacterium sp. CGR1
KEGG pathway mim00760
Organism: Microbacterium sp. CGR1 (Prokaryotes > Bacteria > Actinomycetota > Microbacterium)
Genes are placed on KEGG's reference pathway by orthology. The organism may not use every step.
Class: Metabolism > Metabolism of cofactors and vitamins

NAD biosynthesis, aspartate => quinolinate => NAD (module M00115, complete in this genome):
(1) L-Aspartate => Iminoaspartate. L-Aspartate + Oxygen <=> Iminoaspartate + Hydrogen peroxide (R00481, EC 1.4.3.16). Catalysed by L-aspartate oxidase: AKG07_00970.
(2) Iminoaspartate => Quinolinate. Quinolinate + 2 H2O + Orthophosphate <=> Iminoaspartate + Glycerone phosphate (R04292, EC 2.5.1.72). Catalysed by quinolinate synthase: AKG07_00975.
(3) Quinolinate => Nicotinate D-ribonucleotide. Nicotinate D-ribonucleotide + Diphosphate + CO2 <=> Quinolinate + 5-Phospho-alpha-D-ribose 1-diphosphate (R03348, EC 2.4.2.19). Catalysed by nicotinate-nucleotide pyrophosphorylase (carboxylating): AKG07_00965.
(4) Nicotinate D-ribonucleotide <=> Deamino-NAD+. ATP + Nicotinate D-ribonucleotide <=> Diphosphate + Deamino-NAD+ (R03005, EC 2.7.7.18). Catalysed by nicotinate-nucleotide adenylyltransferase: AKG07_05600.
(5) Deamino-NAD+ => NAD+. ATP + Deamino-NAD+ + Ammonia <=> AMP + Diphosphate + NAD+ (R00189, EC 6.3.1.5). Catalysed by NAD+ synthase: AKG07_16320.

Further reactions:
* Succinate semialdehyde => Succinate. Succinate semialdehyde + NAD+ + H2O <=> Succinate + NADH + H+ (R00713, EC 1.2.1.16). Catalysed by succinate-semialdehyde dehydrogenase / glutarate-semialdehyde dehydrogenase: AKG07_08350, AKG07_08355.
* Succinate semialdehyde => Succinate. Succinate semialdehyde + NADP+ + H2O <=> Succinate + NADPH + H+ (R00714, EC 1.2.1.16, 1.2.1.79). Catalysed by succinate-semialdehyde dehydrogenase / glutarate-semialdehyde dehydrogenase: AKG07_08350, AKG07_08355.
* Nicotinate D-ribonucleotide <=> Nicotinate. Nicotinate D-ribonucleotide + Diphosphate + ADP + Orthophosphate <=> Nicotinate + 5-Phospho-alpha-D-ribose 1-diphosphate + ATP + H2O + H+ (R01724, EC 6.3.4.21). Catalysed by nicotinate phosphoribosyltransferase: AKG07_06800.
* Nicotinate D-ribonucleotide => Nicotinate D-ribonucleoside. Nicotinate D-ribonucleotide + H2O <=> Nicotinate D-ribonucleoside + Orthophosphate (R03346, EC 3.1.3.5). Catalysed by 5'-nucleotidase: AKG07_17065; 5'-nucleotidase: AKG07_11235.
* Nicotinate D-ribonucleoside <=> Nicotinate. Nicotinate D-ribonucleoside + Orthophosphate <=> Nicotinate + alpha-D-Ribose 1-phosphate + H+ (R02295, EC 2.4.2.1). Catalysed by purine-nucleoside phosphorylase: AKG07_06880; purine-nucleoside phosphorylase: AKG07_14470.
* Deamino-NAD+ => Nicotinate D-ribonucleotide. Deamino-NAD+ + H2O <=> AMP + Nicotinate D-ribonucleotide (R03004, EC 3.6.1.22). Catalysed by NAD+ diphosphatase: AKG07_01240.
* Nicotinamide => Nicotinate. Nicotinamide + H2O <=> Nicotinate + Ammonia (R01268, EC 3.5.1.19). Catalysed by nicotinamidase/pyrazinamidase: AKG07_07980.
* NAD+ => Nicotinamide D-ribonucleotide. NAD+ + H2O <=> AMP + Nicotinamide D-ribonucleotide (R00103, EC 3.6.1.22). Catalysed by NAD+ diphosphatase: AKG07_01240.
* Nicotinamide D-ribonucleotide <=> NAD+. ATP + Nicotinamide D-ribonucleotide <=> Diphosphate + NAD+ (R00137, EC 2.7.7.18). Catalysed by nicotinate-nucleotide adenylyltransferase: AKG07_05600.
* NAD+ => NADP+. ATP + NAD+ <=> ADP + NADP+ (R00104, EC 2.7.1.23). Catalysed by NAD+ kinase: AKG07_06445.
* Nicotinamide D-ribonucleotide => Nicotinate D-ribonucleotide. Nicotinamide D-ribonucleotide + H2O <=> Nicotinate D-ribonucleotide + Ammonia (R02322, EC 3.5.1.42). Catalysed by nicotinamide-nucleotide amidase: AKG07_02615, AKG07_09170.
* Nicotinamide D-ribonucleotide => Nicotinamide-beta-riboside. Nicotinamide D-ribonucleotide + H2O <=> Nicotinamide-beta-riboside + Orthophosphate (R02323, EC 3.1.3.5). Catalysed by 5'-nucleotidase: AKG07_17065; 5'-nucleotidase: AKG07_11235.
* Nicotinamide-beta-riboside <=> Nicotinamide. Nicotinamide-beta-riboside + Orthophosphate <=> Nicotinamide + alpha-D-Ribose 1-phosphate (R02294, EC 2.4.2.1). Catalysed by purine-nucleoside phosphorylase: AKG07_06880; purine-nucleoside phosphorylase: AKG07_14470.

Modules complete in this genome:
* NAD biosynthesis, aspartate => quinolinate => NAD (M00115)
